Lysine biosynthesis in an organism or community that the file does not name
Subsystem of bin19.mdl (vicru93/Community-scale-metabolic-modelling-in-AD), a genome-scale metabolic model of an organism or community that the file does not name. It holds 10 reactions and 11 genes.
The model file names no subsystems; reactions are grouped by the subsystem or pathway that their identifiers have in BiGG, VMH, KEGG or MetaCyc, so a group may be only a fragment of its pathway.

reaction | equation | compartment | EC | gene rule | PMID
rxn01973_c0: N-Succinyl-LL-2,6-diaminoheptanedioate amidohydrolase | H2O + N-Succinyl-L-2,6-diaminopimelate ⇌ Succinate + LL-2,6-Diaminopimelate | cytosol | 3.5.1.18 | bin19.fa_assembly.RAST.CDS.305 and bin19.fa_assembly.RAST.CDS.305_mRNA | -
rxn01974_c0: LL-2,6-Diaminoheptanedioate 2-epimerase | LL-2,6-Diaminopimelate ⇌ meso-2,6-Diaminopimelate | cytosol | 5.1.1.7 | bin19.fa_assembly.RAST.CDS.1407_mRNA and bin19.fa_assembly.RAST.CDS.1407 | -
rxn02011_c0: UDP-N-acetylmuramoyl-L-alanyl-D-glutamate:(L)-meso-2,6-diaminoheptanedioate gamma-ligase (ADP-forming) | ATP + meso-2,6-Diaminopimelate + UDP-N-acetylmuramoyl-L-alanyl-D-glutamate → ADP + Phosphate + H+ + UDP-N-acetylmuramoyl-L-alanyl-D-gamma-glutamyl-meso-2-6-diaminopimelate | cytosol | 6.3.2.13 | bin19.fa_assembly.RAST.CDS.1051_mRNA and bin19.fa_assembly.RAST.CDS.1051 | -
rxn03164_c0: UDP-N-acetylmuramoyl-L-alanyl-D-glutamyl-meso-2,6-diaminoheptanedioate:D-alanyl-D-alanine ligase(ADP-forming) | ATP + Ala-Ala + UDP-N-acetylmuramoyl-L-alanyl-D-gamma-glutamyl-meso-2-6-diaminopimelate → ADP + Phosphate + H+ + UDP-N-acetylmuramoyl-L-alanyl-D-glutamyl-6-carboxy-L-lysyl-D-alanyl- D-alanine | cytosol | 6.3.2.10, 6.3.2.15 | bin19.fa_assembly.RAST.CDS.1087 and bin19.fa_assembly.RAST.CDS.941_mRNA and bin19.fa_assembly.RAST.CDS.941 | -
rxn00313_c0: meso-2,6-diaminoheptanedioate carboxy-lyase (L-lysine-forming) | H+ + meso-2,6-Diaminopimelate → CO2 + L-Lysine | cytosol | 4.1.1.20 | bin19.fa_assembly.RAST.CDS.1397 and bin19.fa_assembly.RAST.CDS.1397_mRNA | -
rxn03012_c0: rxn03012 | L-2-Amino-6-oxopimelate → H2O + H+ + tetrahydrodipicolinate | cytosol | 3.5.99.- | - | -
rxn03030_c0: Acetyl-CoA:L-2,3,4,5-tetrahydrodipicolinate N2-acetyltransferase | H2O + Acetyl-CoA + tetrahydrodipicolinate → CoA + L-2-Acetamido-6-oxopimelate | cytosol | 2.3.1.89 | - | -
rxn03086_c0: Acetyl-L,L-diaminopimelate aminotransferase | L-2-Acetamido-6-oxopimelate + L-Glutamate → N-acetyl-LL-2,6-diaminopimelate + 2-Oxoglutarate | cytosol | 2.6.1.- | - | -
rxn01972_c0: N6-Acetyl-LL-2,6-diaminoheptanedioate amidohydrolase | H2O + N-acetyl-LL-2,6-diaminopimelate → Acetate + LL-2,6-Diaminopimelate | cytosol | 3.5.1.47 | - | -
rxn02929_c0: 2,3,4,5-Tetrahydrodipicolinate:NADP+ oxidoreductase | NADPH + H+ + Dihydrodipicolinate → NADP + tetrahydrodipicolinate | cytosol | 1.3.1.26 | - | -

Genes: bin19.fa_assembly.RAST.CDS.1407_mRNA, bin19.fa_assembly.RAST.CDS.1407, bin19.fa_assembly.RAST.CDS.1051_mRNA, bin19.fa_assembly.RAST.CDS.1051, bin19.fa_assembly.RAST.CDS.1397, bin19.fa_assembly.RAST.CDS.1397_mRNA, bin19.fa_assembly.RAST.CDS.1087, bin19.fa_assembly.RAST.CDS.941_mRNA, bin19.fa_assembly.RAST.CDS.941, bin19.fa_assembly.RAST.CDS.305, bin19.fa_assembly.RAST.CDS.305_mRNA